Cardiolipin Biosynthesis CL(i-14:0/a-17:0/i-17:0/21:0) (SMP0422065)

Organism: Mus musculus
Category: Metabolite Pathway / Metabolic

Summary:
Cardiolipin (CL) is an important component of the inner mitochondrial membrane where it constitutes about 20% of the total lipid composition. It is essential for the optimal function of numerous enzymes that are involved in mitochondrial energy metabolism (Wikipedia). Cardiolipin biosynthesis occurs mainly in the mitochondria, but there also exists an alternative synthesis route for CDP-diacylglycerol that takes place in the endoplasmic reticulum. This second route may supplement this pathway. All membrane-localized enzymes are coloured dark green in the image. First, dihydroxyacetone phosphate (or glycerone phosphate) from glycolysis is used by the cytosolic enzyme glycerol-3-phosphate dehydrogenase [NAD(+)] to synthesize sn-glycerol 3-phosphate. Second, the mitochondrial outer membrane enzyme glycerol-3-phosphate acyltransferase esterifies an acyl-group to the sn-1 position of sn-glycerol 3-phosphate to form 1-acyl-sn-glycerol 3-phosphate (lysophosphatidic acid or LPA). Third, the enzyme 1-acyl-sn-glycerol-3-phosphate acyltransferase converts LPA into phosphatidic acid (PA or 1,2-diacyl-sn-glycerol 3-phosphate) by esterifying an acyl-group to the sn-2 position of the glycerol backbone. PA is then transferred to the inner mitochondrial membrane to continue cardiolipin synthesis. Fourth, magnesium-dependent phosphatidate cytidylyltransferase catalyzes the conversion of PA into CDP-diacylglycerol. Fifth, CDP-diacylglycerol--glycerol-3-phosphate 3-phosphatidyltransferase synthesizes phosphatidylglycerophosphate (PGP). Sixth, phosphatidylglycerophosphatase and protein-tyrosine phosphatase dephosphorylates PGP to form phosphatidylglycerol (PG). Last, cardiolipin synthase catalyzes the synthesis of cardiolipin by transferring a phosphatidyl group from a second CDP-diacylglycerol to PG. It requires a divalent metal cation cofactor.

References:
PMID 3027100, PMID 3755721, PMID 3015943, PMID 1721057, PMID 16682971, PMID 16141072